Glycine and Serine Metabolism in Pseudomonas nitroreducens NBRC 12694
Subsystem of EMBL GEMs Pseudomonas nitroreducens NBRC 12694, a genome-scale metabolic model of Pseudomonas nitroreducens NBRC 12694. It holds 9 reactions and 14 genes.
The model file names no subsystems; reactions are grouped by the subsystem or pathway that their identifiers have in BiGG, VMH, KEGG or MetaCyc, so a group may be only a fragment of its pathway.

1. D-serine dehydrogenase
   NADP+ + D-Serine <-> 2-Aminomalonate semialdehyde + H+ + NADPH  (cytosol)
   Genes: GJV37_RS22855

2. L-serine dehydrogenase, EC 1.1.1.276
   NADP+ + L-Serine <-> 2-Aminomalonate semialdehyde + H+ + NADPH  (cytosol)
   Genes: GJV37_RS25170 or GJV37_RS22855

3. Glycerate kinase, EC 2.7.1.31
   ATP + (R)-Glycerate -> D-Glycerate 2-phosphate + ADP + H+  (cytosol)
   Genes: WP_024765219.1

4. Phosphoglycerate dehydrogenase, EC 1.1.1.95
   3-Phospho-D-glycerate + NAD+ -> 3-Phosphohydroxypyruvate + H+ + NADH  (cytosol)
   Genes: serA

5. Phosphoserine transaminase, EC 2.6.1.52
   3-Phosphohydroxypyruvate + L-Glutamate -> 2-Oxoglutarate + O-Phospho-L-serine  (cytosol)
   Genes: WP_084357600.1

6. Phosphoserine phosphatase (L-serine), EC 3.1.3.3
   H2O + O-Phospho-L-serine -> Phosphate + L-Serine  (cytosol)
   Genes: serB or yrfG or GJV37_RS28425 or WP_084357336.1

7. Glycine hydroxymethyltransferase, reversible, EC 2.1.2.1
   L-Serine + 5,6,7,8-Tetrahydrofolate <-> Glycine + H2O + 5,10-Methylenetetrahydrofolate  (cytosol)
   Genes: glyA or WP_084359598.1

8. L-serine deaminase, EC 4.3.1.19
   L-Serine -> Ammonium + Pyruvate  (cytosol)
   Genes: WP_024766696.1 or WP_084358484.1 or GJV37_RS17055

9. L-threonine dehydrogenase, EC 1.1.1.103
   NAD+ + L-Threonine -> L-2-Amino-3-oxobutanoate + H+ + NADH  (cytosol)

Genes: GJV37_RS22855, glyA, WP_084359598.1, WP_024765219.1, GJV37_RS25170, serA, WP_084357600.1, serB, yrfG, GJV37_RS28425, WP_084357336.1, WP_024766696.1, WP_084358484.1, GJV37_RS17055